KBase model GCF_000612685.1: Streptomycin biosynthesis
Organism: Castellaniella defragrans 65Phen
6 reactions and 9 genes.
The model file names no subsystems; reactions are grouped by the subsystem or pathway that their identifiers have in BiGG, VMH, KEGG or MetaCyc, so a group may be only a fragment of its pathway.

1. dTTP:alpha-D-glucose-1-phosphate thymidylyltransferase (rxn01675_c0), EC 2.7.7.24
   Glucose-1-phosphate + TTP ⇌ PPi + dTDPglucose  (cytosol)
   Genes: BN940_RS00110

2. dTDPglucose 4,6-hydro-lyase (rxn01997_c0), EC 4.2.1.46
   dTDPglucose → H2O + dTDP-4-oxo-6-deoxy-D-glucose  (cytosol)
   Genes: BN940_RS00130 and BN940_RS10350

3. dTDP-4-dehydro-6-deoxy-D-glucose 3,5-epimerase (rxn02000_c0), EC 5.1.3.13
   dTDP-4-oxo-6-deoxy-D-glucose ⇌ dTDP-4-oxo-L-rhamnose  (cytosol)
   Genes: BN940_RS10365 and BN940_RS00115

4. dTDP-6-deoxy-L-mannose:NADP+ 4-oxidoreductase (rxn02003_c0), EC 1.1.1.133
   NADP + dTDP-rhamnose ⇌ NADPH + H+ + dTDP-4-oxo-L-rhamnose  (cytosol)
   Genes: BN940_RS00125

5. 1D-myo-Inositol 3-phosphate phosphohydrolase (rxn00883_c0), EC 3.1.3.25
   H2O + Inositol 3-phosphate → Phosphate + L-Inositol  (cytosol)
   Genes: BN940_RS16095 and BN940_RS04625

6. ATP:D-glucose 6-phosphotransferase (rxn00216_c0), EC 2.7.1.1, 2.7.1.2
   ATP + D-Glucose ⇌ ADP + H+ + D-glucose-6-phosphate  (cytosol)
   Genes: BN940_RS04900

Genes: BN940_RS10365, BN940_RS00115, BN940_RS00130, BN940_RS10350, BN940_RS00110, BN940_RS16095, BN940_RS04625, BN940_RS04900, BN940_RS00125